Glycine and Serine Metabolism in Clostridium leptum DSM 753
Subsystem of EMBL GEMs Clostridium leptum DSM 753, a genome-scale metabolic model of Clostridium leptum DSM 753. It holds 8 reactions and 9 genes.
The model file names no subsystems; reactions are grouped by the subsystem or pathway that their identifiers have in BiGG, VMH, KEGG or MetaCyc, so a group may be only a fragment of its pathway.

1. D-serine dehydrogenase (DSERDHr)
   Nicotinamide adenine dinucleotide phosphate + D-Serine <-> 2-Aminomalonate semialdehyde + H+ + Nicotinamide adenine dinucleotide phosphate - reduced  (cytosol)

2. L-serine dehydrogenase (LSERDHr), EC 1.1.1.276
   Nicotinamide adenine dinucleotide phosphate + L-Serine <-> 2-Aminomalonate semialdehyde + H+ + Nicotinamide adenine dinucleotide phosphate - reduced  (cytosol)

3. Glycerate kinase (GLYCK2), EC 2.7.1.31
   ATP + (R)-Glycerate -> D-Glycerate 2-phosphate + ADP + H+  (cytosol)
   Genes: WP_003528223.1

4. Phosphoglycerate dehydrogenase (PGCD), EC 1.1.1.95
   3-Phospho-D-glycerate + Nicotinamide adenine dinucleotide -> 3-Phosphohydroxypyruvate + H+ + Nicotinamide adenine dinucleotide - reduced  (cytosol)
   Genes: WP_003532686.1 or WP_003534137.1 or WP_022236563.1

5. Phosphoserine transaminase (PSERT), EC 2.6.1.52
   3-Phosphohydroxypyruvate + L-Glutamate -> 2-Oxoglutarate + O-Phospho-L-serine  (cytosol)
   Genes: WP_003534139.1

6. Phosphoserine phosphatase (L-serine) (PSP_L), EC 3.1.3.3
   H2O + O-Phospho-L-serine -> Phosphate + L-Serine  (cytosol)
   Genes: WP_003533129.1

7. Glycine hydroxymethyltransferase, reversible (GHMT2r), EC 2.1.2.1
   L-Serine + 5,6,7,8-Tetrahydrofolate <-> Glycine + H2O + 5,10-Methylenetetrahydrofolate  (cytosol)
   Genes: WP_003533016.1

8. L-threonine dehydrogenase (THRD), EC 1.1.1.103
   Nicotinamide adenine dinucleotide + L-Threonine -> L-2-Amino-3-oxobutanoate + H+ + Nicotinamide adenine dinucleotide - reduced  (cytosol)
   Genes: WP_003533211.1 or WP_003534236.1